azospira_genomic (mishakula-group/community_sampling): L-tyrosine degradation IV (to 4-methylphenol)
Organism: an organism or community that the file does not name
12 reactions and 3 genes.
The model file names no subsystems; reactions are grouped by the subsystem or pathway that their identifiers have in BiGG, VMH, KEGG or MetaCyc, so a group may be only a fragment of its pathway.

1. methionine aminotransferase (oryzae_rxn11208_oryzae_c0_oryzae_c), EC 2.6.1.1, 2.6.1.57, 2.6.1.5, 2.6.1.27
   L-Tyrosine0 [oryzae_c] + 4-methylthio 2-oxobutyrate0 [oryzae_c] + 0.01 oryzae_rxn11208_oryzae_c0_oryzae_c upper bound [fraction_reaction] <-> L-Methionine0 [oryzae_c] + p-hydroxyphenylpyruvate0 [oryzae_c] + 0.01 oryzae_rxn11208_oryzae_c0_oryzae_c lower bound [fraction_reaction]
   Genes: oryzae_NC_016616_1_2006561_2005374 or oryzae_NC_016616_1_2593136_2591949

2. L-tyrosine:2-oxoglutarate aminotransferase (oryzae_TYRTA_oryzae_c), EC 2.6.1.57
   2-Oxoglutarate0 [oryzae_c] + L-Tyrosine0 [oryzae_c] + 0.01 oryzae_TYRTA_oryzae_c upper bound [fraction_reaction] <-> L-Glutamate0 [oryzae_c] + p-hydroxyphenylpyruvate0 [oryzae_c] + 0.01 oryzae_TYRTA_oryzae_c lower bound [fraction_reaction]
   Genes: oryzae_NC_016616_1_2006561_2005374 or oryzae_NC_016616_1_2593136_2591949

3. L-Aspartate:2-oxoglutarate aminotransferase (oryzae_ASPATh_oryzae_c), EC 2.6.1.1, 2.6.1.57, 2.6.1.27
   2-Oxoglutarate0 [oryzae_c] + L-Aspartate0 [oryzae_c] + 0.01 oryzae_ASPATh_oryzae_c upper bound [fraction_reaction] <-> L-Glutamate0 [oryzae_c] + Oxaloacetate0 [oryzae_c] + 0.01 oryzae_ASPATh_oryzae_c lower bound [fraction_reaction]
   Genes: oryzae_NC_016616_1_2006561_2005374 or oryzae_NC_016616_1_2593136_2591949

4. L-Tryptophan:2-oxoglutarate aminotransferase (oryzae_TRPTA_oryzae_c), EC 2.6.1.1, 2.6.1.57, 2.6.1.27
   2-Oxoglutarate0 [oryzae_c] + L-Tryptophan0 [oryzae_c] + 0.01 oryzae_TRPTA_oryzae_c upper bound [fraction_reaction] <-> L-Glutamate0 [oryzae_c] + Indolepyruvate0 [oryzae_c] + 0.01 oryzae_TRPTA_oryzae_c lower bound [fraction_reaction]
   Genes: oryzae_NC_016616_1_2006561_2005374 or oryzae_NC_016616_1_2593136_2591949

5. L-Phenylalanine:2-oxoglutarate aminotransferase (oryzae_rxn00493_oryzae_c0_oryzae_c), EC 2.6.1.57
   2-Oxoglutarate0 [oryzae_c] + L-Phenylalanine0 [oryzae_c] + 0.01 oryzae_rxn00493_oryzae_c0_oryzae_c upper bound [fraction_reaction] <-> L-Glutamate0 [oryzae_c] + Phenylpyruvate0 [oryzae_c] + 0.01 oryzae_rxn00493_oryzae_c0_oryzae_c lower bound [fraction_reaction]
   Genes: oryzae_NC_016616_1_2006561_2005374 or oryzae_NC_016616_1_2593136_2591949

6. L-Cysteine:2-oxoglutarate aminotransferase (oryzae_CYSAT_oryzae_c), EC 2.6.1.1, 2.6.1.57, 2.6.1.27
   2-Oxoglutarate0 [oryzae_c] + L-Cysteine0 [oryzae_c] + 0.01 oryzae_CYSAT_oryzae_c upper bound [fraction_reaction] <-> L-Glutamate0 [oryzae_c] + Mercaptopyruvate0 [oryzae_c] + 0.01 oryzae_CYSAT_oryzae_c lower bound [fraction_reaction]
   Genes: oryzae_NC_016616_1_2006561_2005374 or oryzae_NC_016616_1_2593136_2591949

7. L-cysteate:2-oxoglutarate aminotransferase (oryzae_AATC_oryzae_c), EC 2.6.1.1, 2.6.1.57, 2.6.1.27
   2-Oxoglutarate0 [oryzae_c] + L-Cysteate0 [oryzae_c] + 0.01 oryzae_AATC_oryzae_c upper bound [fraction_reaction] <-> L-Glutamate0 [oryzae_c] + 3-Sulfopyruvate0 [oryzae_c] + 0.01 oryzae_AATC_oryzae_c lower bound [fraction_reaction]
   Genes: oryzae_NC_016616_1_2006561_2005374 or oryzae_NC_016616_1_2593136_2591949

8. 3-sulfino-L-alanine:2-oxoglutarate aminotransferase (oryzae_rxn01906_oryzae_c0_oryzae_c), EC 2.6.1.1, 2.6.1.57, 2.6.1.27
   2-Oxoglutarate0 [oryzae_c] + 3-Sulfinoalanine0 [oryzae_c] + 0.01 oryzae_rxn01906_oryzae_c0_oryzae_c upper bound [fraction_reaction] <-> L-Glutamate0 [oryzae_c] + 3-Sulfinopyruvate0 [oryzae_c] + 0.01 oryzae_rxn01906_oryzae_c0_oryzae_c lower bound [fraction_reaction]
   Genes: oryzae_NC_016616_1_2006561_2005374 or oryzae_NC_016616_1_2593136_2591949

9. 5-Hydroxy-L-tryptophan:2-oxoglutarate aminotransferase (oryzae_rxn01947_oryzae_c0_oryzae_c), EC 2.6.1.1, 2.6.1.57, 2.6.1.27
   2-Oxoglutarate0 [oryzae_c] + 5-Hydroxy-L-tryptophan0 [oryzae_c] + 0.01 oryzae_rxn01947_oryzae_c0_oryzae_c upper bound [fraction_reaction] <-> L-Glutamate0 [oryzae_c] + 5-Hydroxyindolepyruvate0 [oryzae_c] + 0.01 oryzae_rxn01947_oryzae_c0_oryzae_c lower bound [fraction_reaction]
   Genes: oryzae_NC_016616_1_2006561_2005374 or oryzae_NC_016616_1_2593136_2591949

10. R07396 (oryzae_ARAT_oryzae_c), EC 2.6.1.57
   L-Glutamate0 [oryzae_c] + 4-methylthio 2-oxobutyrate0 [oryzae_c] + 0.01 oryzae_ARAT_oryzae_c upper bound [fraction_reaction] <-> 2-Oxoglutarate0 [oryzae_c] + L-Methionine0 [oryzae_c] + 0.01 oryzae_ARAT_oryzae_c lower bound [fraction_reaction]
   Genes: oryzae_NC_016616_1_2006561_2005374 or oryzae_NC_016616_1_2593136_2591949

11. L-erythro-4-hydroxyglutamate:2-oxoglutarate aminotransferase (oryzae_rxn15507_oryzae_c0_oryzae_c), EC 2.6.1.1, 2.6.1.57, 2.6.1.27
   2-Oxoglutarate0 [oryzae_c] + L-erythro-4-Hydroxyglutamate0 [oryzae_c] + 0.01 oryzae_rxn15507_oryzae_c0_oryzae_c upper bound [fraction_reaction] <-> L-Glutamate0 [oryzae_c] + D-4-Hydroxy-2-oxoglutarate0 [oryzae_c] + 0.01 oryzae_rxn15507_oryzae_c0_oryzae_c lower bound [fraction_reaction]
   Genes: oryzae_NC_016616_1_2006561_2005374 or oryzae_NC_016616_1_2593136_2591949

12. L-arogenate:2-oxoglutarate aminotransferase (oryzae_rxn01270_oryzae_c0_oryzae_c), EC 2.6.1.57
   Oxaloacetate0 [oryzae_c] + Pretyrosine0 [oryzae_c] + 0.01 oryzae_rxn01270_oryzae_c0_oryzae_c upper bound [fraction_reaction] <-> L-Aspartate0 [oryzae_c] + Prephenate0 [oryzae_c] + 0.01 oryzae_rxn01270_oryzae_c0_oryzae_c lower bound [fraction_reaction]
   Genes: oryzae_NC_016616_1_133158_134297 or oryzae_NC_016616_1_2006561_2005374 or oryzae_NC_016616_1_2593136_2591949

Genes: oryzae_NC_016616_1_2006561_2005374, oryzae_NC_016616_1_2593136_2591949, oryzae_NC_016616_1_133158_134297